One subsystem of 1897028.0 (lanl/friendlyNets), a genome-scale metabolic model of Firmicutes bacterium CAG:129_59_24: 3 reactions and 3 genes.
The model file names no subsystems; reactions are grouped by the subsystem or pathway that their identifiers have in BiGG, VMH, KEGG or MetaCyc, so a group may be only a fragment of its pathway.

- BIOT + ATP => Biotinyl-5-AMP + PPi in the cytosol. Biotin:CoA ligase (AMP-forming) (EC 6.2.1.11, 6.3.4.10, 6.3.4.11), encoded by OLA26907.1.
- 8-Amino-7-oxononanoate + S-Adenosyl-L-methionine <=> 7-8-Diaminononanoate + S-Adenosyl-4-methylthio-2-oxobutanoate in the cytosol. S-Adenosyl-L-methionine:8-amino-7-oxononanoate aminotransferase (EC 2.6.1.62), encoded by OLA27735.1.
- ATP + CO2 + 7-8-Diaminononanoate => Dethiobiotin + ADP + Phosphate + 3 H+ in the cytosol. 7,8-Diaminononanoate:carbon-dioxide cyclo-ligase (EC 6.3.3.3), encoded by OLA27734.1.

Genes: OLA26907.1, OLA27735.1, OLA27734.1

Subsystem: Biotin metabolism